Fatty acid metabolism - Luteimonas fraxinea
KEGG pathway lfx01212
Organism: Luteimonas fraxinea (Prokaryotes > Bacteria > other Gammaproteobacteria > Luteimonas)
The steps and any description are KEGG's general ones. This genome's genes are matched to them by orthology.
Class: Pathway map

Fatty acid biosynthesis, elongation (module M00083, complete in this genome)
1) Acetyl-[acyl-carrier protein] + Malonyl-[acyl-carrier protein] => Acetoacetyl-[acp]. Acetyl-[acyl-carrier protein] + Malonyl-[acyl-carrier protein] <=> Acetoacetyl-[acp] + CO2 + Acyl-carrier protein (R04355, EC 2.3.1.179, 2.3.1.41). Catalysed by 3-oxoacyl-[acyl-carrier-protein] synthase I: LU699_06395; 3-oxoacyl-[acyl-carrier-protein] synthase II: fabF (LU699_15715).
2) Acetoacetyl-[acp] => (3R)-3-Hydroxybutanoyl-[acyl-carrier protein]. (3R)-3-Hydroxybutanoyl-[acyl-carrier protein] + NADP+ <=> Acetoacetyl-[acp] + NADPH + H+ (R04533, EC 1.1.1.100). Catalysed by 3-oxoacyl-[acyl-carrier protein] reductase: fabG (LU699_06435), fabG (LU699_15705), LU699_16010, LU699_17160.
3) (3R)-3-Hydroxybutanoyl-[acyl-carrier protein] => But-2-enoyl-[acyl-carrier protein]. (3R)-3-Hydroxybutanoyl-[acyl-carrier protein] <=> But-2-enoyl-[acyl-carrier protein] + H2O (R04428, EC 4.2.1.59). Catalysed by 3-hydroxyacyl-[acyl-carrier-protein] dehydratase: fabZ (LU699_02020).
4) But-2-enoyl-[acyl-carrier protein] => Butyryl-[acp]. Butyryl-[acp] + NAD+ <=> But-2-enoyl-[acyl-carrier protein] + NADH + H+ (R04429, EC 1.3.1.9). Catalysed by enoyl-[acyl-carrier protein] reductase I: fabI (LU699_06825); enoyl-[acyl-carrier protein] reductase / trans-2-enoyl-CoA reductase (NAD+): LU699_14685. Alternatively: Butyryl-[acp] + NADP+ <=> But-2-enoyl-[acyl-carrier protein] + NADPH + H+ (R04430, EC 1.3.1.10). Catalysed by enoyl-[acyl-carrier protein] reductase I: fabI.
5) Butyryl-[acp] + Malonyl-[acyl-carrier protein] => 3-Oxohexanoyl-[acp]. Butyryl-[acp] + Malonyl-[acyl-carrier protein] <=> 3-Oxohexanoyl-[acp] + CO2 + Acyl-carrier protein (R04952, EC 2.3.1.179, 2.3.1.41). Catalysed by 3-oxoacyl-[acyl-carrier-protein] synthase I: LU699_06395; 3-oxoacyl-[acyl-carrier-protein] synthase II: fabF.
6) 3-Oxohexanoyl-[acp] => (3R)-3-Hydroxyhexanoyl-[acyl-carrier protein]. (3R)-3-Hydroxyhexanoyl-[acyl-carrier protein] + NADP+ <=> 3-Oxohexanoyl-[acp] + NADPH + H+ (R04953, EC 1.1.1.100). Catalysed by 3-oxoacyl-[acyl-carrier protein] reductase: fabG, LU699_16010, LU699_17160.
7) (3R)-3-Hydroxyhexanoyl-[acyl-carrier protein] => trans-Hex-2-enoyl-[acp]. (3R)-3-Hydroxyhexanoyl-[acyl-carrier protein] <=> trans-Hex-2-enoyl-[acp] + H2O (R04954, EC 4.2.1.59). Catalysed by 3-hydroxyacyl-[acyl-carrier-protein] dehydratase: fabZ.
8) trans-Hex-2-enoyl-[acp] => Hexanoyl-[acp]. Hexanoyl-[acp] + NAD+ <=> trans-Hex-2-enoyl-[acp] + NADH + H+ (R04955, EC 1.3.1.9). Catalysed by enoyl-[acyl-carrier protein] reductase I: fabI; enoyl-[acyl-carrier protein] reductase / trans-2-enoyl-CoA reductase (NAD+): LU699_14685. Alternatively: Hexanoyl-[acp] + NADP+ <=> trans-Hex-2-enoyl-[acp] + NADPH + H+ (R04956, EC 1.3.1.10). Catalysed by enoyl-[acyl-carrier protein] reductase I: fabI.
9) Hexanoyl-[acp] + Malonyl-[acyl-carrier protein] => 3-Oxooctanoyl-[acp]. Hexanoyl-[acp] + Malonyl-[acyl-carrier protein] <=> 3-Oxooctanoyl-[acp] + CO2 + Acyl-carrier protein (R04957, EC 2.3.1.179, 2.3.1.41). Catalysed by 3-oxoacyl-[acyl-carrier-protein] synthase I: LU699_06395; 3-oxoacyl-[acyl-carrier-protein] synthase II: fabF.
10) 3-Oxooctanoyl-[acp] => (3R)-3-Hydroxyoctanoyl-[acyl-carrier protein]. (3R)-3-Hydroxyoctanoyl-[acyl-carrier protein] + NADP+ <=> 3-Oxooctanoyl-[acp] + NADPH + H+ (R04536, EC 1.1.1.100). Catalysed by 3-oxoacyl-[acyl-carrier protein] reductase: fabG, LU699_16010, LU699_17160.
11) (3R)-3-Hydroxyoctanoyl-[acyl-carrier protein] => trans-Oct-2-enoyl-[acp]. (3R)-3-Hydroxyoctanoyl-[acyl-carrier protein] <=> trans-Oct-2-enoyl-[acp] + H2O (R04537, EC 4.2.1.59). Catalysed by 3-hydroxyacyl-[acyl-carrier-protein] dehydratase: fabZ.
12) trans-Oct-2-enoyl-[acp] => Octanoyl-[acp]. Octanoyl-[acp] + NAD+ <=> trans-Oct-2-enoyl-[acp] + NADH + H+ (R04958, EC 1.3.1.9). Catalysed by enoyl-[acyl-carrier protein] reductase I: fabI; enoyl-[acyl-carrier protein] reductase / trans-2-enoyl-CoA reductase (NAD+): LU699_14685. Alternatively: Octanoyl-[acp] + NADP+ <=> trans-Oct-2-enoyl-[acp] + NADPH + H+ (R04959, EC 1.3.1.10). Catalysed by enoyl-[acyl-carrier protein] reductase I: fabI.
13) Octanoyl-[acp] + Malonyl-[acyl-carrier protein] => 3-Oxodecanoyl-[acp]. Octanoyl-[acp] + Malonyl-[acyl-carrier protein] <=> 3-Oxodecanoyl-[acp] + CO2 + Acyl-carrier protein (R04960, EC 2.3.1.179, 2.3.1.41). Catalysed by 3-oxoacyl-[acyl-carrier-protein] synthase I: LU699_06395; 3-oxoacyl-[acyl-carrier-protein] synthase II: fabF.
14) 3-Oxodecanoyl-[acp] => (3R)-3-Hydroxydecanoyl-[acyl-carrier protein]. (3R)-3-Hydroxydecanoyl-[acyl-carrier protein] + NADP+ <=> 3-Oxodecanoyl-[acp] + NADPH (R04534, EC 1.1.1.100). Catalysed by 3-oxoacyl-[acyl-carrier protein] reductase: fabG, LU699_16010, LU699_17160.
15) (3R)-3-Hydroxydecanoyl-[acyl-carrier protein] => trans-Dec-2-enoyl-[acp]. (3R)-3-Hydroxydecanoyl-[acyl-carrier protein] <=> trans-Dec-2-enoyl-[acp] + H2O (R04535, EC 4.2.1.59). Catalysed by 3-hydroxyacyl-[acyl-carrier-protein] dehydratase: fabZ.
16) trans-Dec-2-enoyl-[acp] => Decanoyl-[acp]. Decanoyl-[acp] + NAD+ <=> trans-Dec-2-enoyl-[acp] + NADH + H+ (R04961, EC 1.3.1.9). Catalysed by enoyl-[acyl-carrier protein] reductase I: fabI; enoyl-[acyl-carrier protein] reductase / trans-2-enoyl-CoA reductase (NAD+): LU699_14685. Alternatively: Decanoyl-[acp] + NADP+ <=> trans-Dec-2-enoyl-[acp] + NADPH + H+ (R04962, EC 1.3.1.10). Catalysed by enoyl-[acyl-carrier protein] reductase I: fabI.
17) Decanoyl-[acp] + Malonyl-[acyl-carrier protein] => 3-Oxododecanoyl-[acp]. Decanoyl-[acp] + Malonyl-[acyl-carrier protein] <=> 3-Oxododecanoyl-[acp] + CO2 + Acyl-carrier protein (R04963, EC 2.3.1.179, 2.3.1.41). Catalysed by 3-oxoacyl-[acyl-carrier-protein] synthase I: LU699_06395; 3-oxoacyl-[acyl-carrier-protein] synthase II: fabF.
18) 3-Oxododecanoyl-[acp] => (3R)-3-Hydroxydodecanoyl-[acyl-carrier protein]. (3R)-3-Hydroxydodecanoyl-[acyl-carrier protein] + NADP+ <=> 3-Oxododecanoyl-[acp] + NADPH + H+ (R04964, EC 1.1.1.100). Catalysed by 3-oxoacyl-[acyl-carrier protein] reductase: fabG, LU699_16010, LU699_17160.
19) (3R)-3-Hydroxydodecanoyl-[acyl-carrier protein] => trans-Dodec-2-enoyl-[acp]. (3R)-3-Hydroxydodecanoyl-[acyl-carrier protein] <=> trans-Dodec-2-enoyl-[acp] + H2O (R04965, EC 4.2.1.59). Catalysed by 3-hydroxyacyl-[acyl-carrier-protein] dehydratase: fabZ.
20) trans-Dodec-2-enoyl-[acp] => Dodecanoyl-[acyl-carrier protein]. Dodecanoyl-[acyl-carrier protein] + NAD+ <=> trans-Dodec-2-enoyl-[acp] + NADH + H+ (R04724, EC 1.3.1.9). Catalysed by enoyl-[acyl-carrier protein] reductase I: fabI; enoyl-[acyl-carrier protein] reductase / trans-2-enoyl-CoA reductase (NAD+): LU699_14685. Alternatively: Dodecanoyl-[acyl-carrier protein] + NADP+ <=> trans-Dodec-2-enoyl-[acp] + NADPH + H+ (R04725, EC 1.3.1.10). Catalysed by enoyl-[acyl-carrier protein] reductase I: fabI.
21) Dodecanoyl-[acyl-carrier protein] + Malonyl-[acyl-carrier protein] => 3-Oxotetradecanoyl-[acp]. Dodecanoyl-[acyl-carrier protein] + Malonyl-[acyl-carrier protein] <=> 3-Oxotetradecanoyl-[acp] + CO2 + Acyl-carrier protein (R04726, EC 2.3.1.179, 2.3.1.41). Catalysed by 3-oxoacyl-[acyl-carrier-protein] synthase I: LU699_06395; 3-oxoacyl-[acyl-carrier-protein] synthase II: fabF.
22) 3-Oxotetradecanoyl-[acp] => (3R)-3-Hydroxytetradecanoyl-[acyl-carrier protein]. (3R)-3-Hydroxytetradecanoyl-[acyl-carrier protein] + NADP+ <=> 3-Oxotetradecanoyl-[acp] + NADPH + H+ (R04566, EC 1.1.1.100). Catalysed by 3-oxoacyl-[acyl-carrier protein] reductase: fabG, LU699_16010, LU699_17160.
23) (3R)-3-Hydroxytetradecanoyl-[acyl-carrier protein] => trans-Tetradec-2-enoyl-[acp]. (3R)-3-Hydroxytetradecanoyl-[acyl-carrier protein] <=> trans-Tetradec-2-enoyl-[acp] + H2O (R04568, EC 4.2.1.59). Catalysed by 3-hydroxyacyl-[acyl-carrier-protein] dehydratase: fabZ.
24) trans-Tetradec-2-enoyl-[acp] => Tetradecanoyl-[acp]. Tetradecanoyl-[acp] + NAD+ <=> trans-Tetradec-2-enoyl-[acp] + NADH + H+ (R04966, EC 1.3.1.9). Catalysed by enoyl-[acyl-carrier protein] reductase I: fabI; enoyl-[acyl-carrier protein] reductase / trans-2-enoyl-CoA reductase (NAD+): LU699_14685. Alternatively: Tetradecanoyl-[acp] + NADP+ <=> trans-Tetradec-2-enoyl-[acp] + NADPH + H+ (R04967, EC 1.3.1.10). Catalysed by enoyl-[acyl-carrier protein] reductase I: fabI.
25) Tetradecanoyl-[acp] + Malonyl-[acyl-carrier protein] => 3-Oxohexadecanoyl-[acp]. Tetradecanoyl-[acp] + Malonyl-[acyl-carrier protein] <=> 3-Oxohexadecanoyl-[acp] + CO2 + Acyl-carrier protein (R04968, EC 2.3.1.179, 2.3.1.41). Catalysed by 3-oxoacyl-[acyl-carrier-protein] synthase I: LU699_06395; 3-oxoacyl-[acyl-carrier-protein] synthase II: fabF.
26) 3-Oxohexadecanoyl-[acp] => (3R)-3-Hydroxypalmitoyl-[acyl-carrier protein]. (3R)-3-Hydroxypalmitoyl-[acyl-carrier protein] + NADP+ <=> 3-Oxohexadecanoyl-[acp] + NADPH + H+ (R04543, EC 1.1.1.100). Catalysed by 3-oxoacyl-[acyl-carrier protein] reductase: fabG, LU699_16010, LU699_17160.
27) (3R)-3-Hydroxypalmitoyl-[acyl-carrier protein] => trans-Hexadec-2-enoyl-[acp]. (3R)-3-Hydroxypalmitoyl-[acyl-carrier protein] <=> trans-Hexadec-2-enoyl-[acp] + H2O (R04544, EC 4.2.1.59). Catalysed by 3-hydroxyacyl-[acyl-carrier-protein] dehydratase: fabZ.
28) trans-Hexadec-2-enoyl-[acp] => Hexadecanoyl-[acp]. Hexadecanoyl-[acp] + NAD+ <=> trans-Hexadec-2-enoyl-[acp] + NADH + H+ (R04969, EC 1.3.1.9). Catalysed by enoyl-[acyl-carrier protein] reductase I: fabI; enoyl-[acyl-carrier protein] reductase / trans-2-enoyl-CoA reductase (NAD+): LU699_14685. Alternatively: Hexadecanoyl-[acp] + NADP+ <=> trans-Hexadec-2-enoyl-[acp] + NADPH + H+ (R04970, EC 1.3.1.10). Catalysed by enoyl-[acyl-carrier protein] reductase I: fabI.

beta-Oxidation (module M00087, complete in this genome)
1) Palmitoyl-CoA => trans-Hexadec-2-enoyl-CoA. Palmitoyl-CoA + FAD <=> trans-Hexadec-2-enoyl-CoA + FADH2 (R01279, EC 1.3.99.-). Catalysed by acyl-CoA dehydrogenase: LU699_13465.
2) trans-Hexadec-2-enoyl-CoA <=> (S)-3-Hydroxyhexadecanoyl-CoA. (S)-3-Hydroxyhexadecanoyl-CoA <=> trans-Hexadec-2-enoyl-CoA + H2O (R04738, EC 4.2.1.17). Catalysed by 3-hydroxyacyl-CoA dehydrogenase / enoyl-CoA hydratase / 3-hydroxybutyryl-CoA epimerase: LU699_00705.
3) (S)-3-Hydroxyhexadecanoyl-CoA <=> 3-Oxopalmitoyl-CoA. (S)-3-Hydroxyhexadecanoyl-CoA + NAD+ <=> 3-Oxopalmitoyl-CoA + NADH + H+ (R04737, EC 1.1.1.35). Catalysed by 3-hydroxyacyl-CoA dehydrogenase / enoyl-CoA hydratase / 3-hydroxybutyryl-CoA epimerase: LU699_00705; 3-hydroxyacyl-CoA dehydrogenase: LU699_17335.
4) 3-Oxopalmitoyl-CoA <=> Tetradecanoyl-CoA + Acetyl-CoA. Tetradecanoyl-CoA + Acetyl-CoA <=> CoA + 3-Oxopalmitoyl-CoA (R03991, EC 2.3.1.16). Catalysed by acetyl-CoA acyltransferase: LU699_17330.
5) Tetradecanoyl-CoA => trans-Tetradec-2-enoyl-CoA. Tetradecanoyl-CoA + FAD <=> trans-Tetradec-2-enoyl-CoA + FADH2 (R03990, EC 1.3.99.-). Catalysed by acyl-CoA dehydrogenase: LU699_13465.
6) trans-Tetradec-2-enoyl-CoA <=> (S)-3-Hydroxytetradecanoyl-CoA. (S)-3-Hydroxytetradecanoyl-CoA <=> trans-Tetradec-2-enoyl-CoA + H2O (R04740, EC 4.2.1.17). Catalysed by 3-hydroxyacyl-CoA dehydrogenase / enoyl-CoA hydratase / 3-hydroxybutyryl-CoA epimerase: LU699_00705.
7) (S)-3-Hydroxytetradecanoyl-CoA <=> 3-Oxotetradecanoyl-CoA. (S)-3-Hydroxytetradecanoyl-CoA + NAD+ <=> 3-Oxotetradecanoyl-CoA + NADH (R04739, EC 1.1.1.35). Catalysed by 3-hydroxyacyl-CoA dehydrogenase / enoyl-CoA hydratase / 3-hydroxybutyryl-CoA epimerase: LU699_00705; 3-hydroxyacyl-CoA dehydrogenase: LU699_17335.
8) 3-Oxotetradecanoyl-CoA <=> Lauroyl-CoA + Acetyl-CoA. Lauroyl-CoA + Acetyl-CoA <=> CoA + 3-Oxotetradecanoyl-CoA (R03858, EC 2.3.1.16). Catalysed by acetyl-CoA acyltransferase: LU699_17330.
9) Lauroyl-CoA => 2-trans-Dodecenoyl-CoA. Lauroyl-CoA + FAD <=> 2-trans-Dodecenoyl-CoA + FADH2 (R03857, EC 1.3.99.-). Catalysed by acyl-CoA dehydrogenase: LU699_13465.
10) 2-trans-Dodecenoyl-CoA <=> (S)-3-Hydroxydodecanoyl-CoA. (S)-3-Hydroxydodecanoyl-CoA <=> 2-trans-Dodecenoyl-CoA + H2O (R04170, EC 4.2.1.17). Catalysed by 3-hydroxyacyl-CoA dehydrogenase / enoyl-CoA hydratase / 3-hydroxybutyryl-CoA epimerase: LU699_00705.
11) (S)-3-Hydroxydodecanoyl-CoA <=> 3-Oxododecanoyl-CoA. (S)-3-Hydroxydodecanoyl-CoA + NAD+ <=> 3-Oxododecanoyl-CoA + NADH + H+ (R04741, EC 1.1.1.35). Catalysed by 3-hydroxyacyl-CoA dehydrogenase / enoyl-CoA hydratase / 3-hydroxybutyryl-CoA epimerase: LU699_00705; 3-hydroxyacyl-CoA dehydrogenase: LU699_17335.
12) 3-Oxododecanoyl-CoA <=> Decanoyl-CoA + Acetyl-CoA. Decanoyl-CoA + Acetyl-CoA <=> CoA + 3-Oxododecanoyl-CoA (R04742, EC 2.3.1.16). Catalysed by acetyl-CoA acyltransferase: LU699_17330.
13) Decanoyl-CoA => trans-Dec-2-enoyl-CoA. Decanoyl-CoA + FAD <=> trans-Dec-2-enoyl-CoA + FADH2 (R04754, EC 1.3.99.-). Catalysed by acyl-CoA dehydrogenase: LU699_13465.
14) trans-Dec-2-enoyl-CoA <=> (S)-Hydroxydecanoyl-CoA. (S)-Hydroxydecanoyl-CoA <=> trans-Dec-2-enoyl-CoA + H2O (R04744, EC 4.2.1.17). Catalysed by 3-hydroxyacyl-CoA dehydrogenase / enoyl-CoA hydratase / 3-hydroxybutyryl-CoA epimerase: LU699_00705.
15) (S)-Hydroxydecanoyl-CoA <=> 3-Oxodecanoyl-CoA. (S)-Hydroxydecanoyl-CoA + NAD+ <=> 3-Oxodecanoyl-CoA + NADH + H+ (R04743, EC 1.1.1.35). Catalysed by 3-hydroxyacyl-CoA dehydrogenase: LU699_17335.
16) 3-Oxodecanoyl-CoA <=> Octanoyl-CoA + Acetyl-CoA. Octanoyl-CoA + Acetyl-CoA <=> CoA + 3-Oxodecanoyl-CoA (R03778, EC 2.3.1.16). Catalysed by acetyl-CoA acyltransferase: LU699_17330.
17) Octanoyl-CoA => trans-Oct-2-enoyl-CoA. Octanoyl-CoA + FAD <=> trans-Oct-2-enoyl-CoA + FADH2 (R03777, EC 1.3.99.-). Catalysed by acyl-CoA dehydrogenase: LU699_13465.
18) trans-Oct-2-enoyl-CoA <=> (S)-3-Hydroxyoctanoyl-CoA. (S)-3-Hydroxyoctanoyl-CoA <=> trans-Oct-2-enoyl-CoA + H2O (R04746, EC 4.2.1.17). Catalysed by 3-hydroxyacyl-CoA dehydrogenase / enoyl-CoA hydratase / 3-hydroxybutyryl-CoA epimerase: LU699_00705.
19) (S)-3-Hydroxyoctanoyl-CoA <=> 3-Oxooctanoyl-CoA. (S)-3-Hydroxyoctanoyl-CoA + NAD+ <=> 3-Oxooctanoyl-CoA + NADH + H+ (R04745, EC 1.1.1.35). Catalysed by 3-hydroxyacyl-CoA dehydrogenase / enoyl-CoA hydratase / 3-hydroxybutyryl-CoA epimerase: LU699_00705; 3-hydroxyacyl-CoA dehydrogenase: LU699_17335.
20) 3-Oxooctanoyl-CoA <=> Hexanoyl-CoA + Acetyl-CoA. Hexanoyl-CoA + Acetyl-CoA <=> CoA + 3-Oxooctanoyl-CoA (R04747, EC 2.3.1.16). Catalysed by acetyl-CoA acyltransferase: LU699_17330.
21) Hexanoyl-CoA => trans-Hex-2-enoyl-CoA. Hexanoyl-CoA + FAD <=> trans-Hex-2-enoyl-CoA + FADH2 (R04751, EC 1.3.99.-). Catalysed by acyl-CoA dehydrogenase: LU699_13465.
22) trans-Hex-2-enoyl-CoA <=> (S)-Hydroxyhexanoyl-CoA. (S)-Hydroxyhexanoyl-CoA <=> trans-Hex-2-enoyl-CoA + H2O (R04749, EC 4.2.1.17). Catalysed by 3-hydroxyacyl-CoA dehydrogenase / enoyl-CoA hydratase / 3-hydroxybutyryl-CoA epimerase: LU699_00705.
23) (S)-Hydroxyhexanoyl-CoA <=> 3-Oxohexanoyl-CoA. (S)-Hydroxyhexanoyl-CoA + NAD+ <=> 3-Oxohexanoyl-CoA + NADH + H+ (R04748, EC 1.1.1.35). Catalysed by 3-hydroxyacyl-CoA dehydrogenase / enoyl-CoA hydratase / 3-hydroxybutyryl-CoA epimerase: LU699_00705; 3-hydroxyacyl-CoA dehydrogenase: LU699_17335.
24) 3-Oxohexanoyl-CoA <=> Butanoyl-CoA + Acetyl-CoA. Acetyl-CoA + Butanoyl-CoA <=> CoA + 3-Oxohexanoyl-CoA (R01177, EC 2.3.1.16, 2.3.1.9). Catalysed by acetyl-CoA C-acetyltransferase: LU699_07800, LU699_16510; acetyl-CoA acyltransferase: LU699_17330.
25) Butanoyl-CoA <=> Crotonoyl-CoA. Butanoyl-CoA + FAD <=> FADH2 + Crotonoyl-CoA (R01175, EC 1.3.99.-). Catalysed by acyl-CoA dehydrogenase: LU699_13465.
26) Crotonoyl-CoA <=> (S)-3-Hydroxybutanoyl-CoA. (S)-3-Hydroxybutanoyl-CoA <=> Crotonoyl-CoA + H2O (R03026, EC 4.2.1.17). Catalysed by 3-hydroxyacyl-CoA dehydrogenase / enoyl-CoA hydratase / 3-hydroxybutyryl-CoA epimerase: LU699_00705.
27) (S)-3-Hydroxybutanoyl-CoA <=> Acetoacetyl-CoA. (S)-3-Hydroxybutanoyl-CoA + NAD+ <=> Acetoacetyl-CoA + NADH + H+ (R01975, EC 1.1.1.35). Catalysed by 3-hydroxyacyl-CoA dehydrogenase / enoyl-CoA hydratase / 3-hydroxybutyryl-CoA epimerase: LU699_00705; 3-hydroxyacyl-CoA dehydrogenase: LU699_17335.
28) Acetoacetyl-CoA <=> Acetyl-CoA. 2 Acetyl-CoA <=> CoA + Acetoacetyl-CoA (R00238, EC 2.3.1.16, 2.3.1.9). Catalysed by acetyl-CoA C-acetyltransferase: LU699_07800, LU699_16510; acetyl-CoA acyltransferase: LU699_17330.

Fatty acid biosynthesis, initiation (module M00082, complete in this genome)
1) Acetyl-CoA => Malonyl-CoA. ATP + Acetyl-CoA + HCO3- <=> ADP + Orthophosphate + Malonyl-CoA (R00742, EC 6.4.1.2). Catalysed by acetyl-CoA carboxylase, biotin carboxylase subunit: accC (LU699_05130); acetyl-CoA carboxylase carboxyl transferase subunit alpha: LU699_02045; acetyl-CoA carboxylase carboxyl transferase subunit beta: accD (LU699_14505); acetyl-CoA carboxylase biotin carboxyl carrier protein: accB (LU699_05125).
2) Malonyl-CoA => Malonyl-[acyl-carrier protein]. Malonyl-CoA + Acyl-carrier protein <=> CoA + Malonyl-[acyl-carrier protein] (R01626, EC 2.3.1.39). Catalysed by [acyl-carrier-protein] S-malonyltransferase: fabD (LU699_15700), mdcH (LU699_17600).
3) From the substrate of step 1: Acetyl-CoA => Acetyl-[acyl-carrier protein]. Reaction R01624. No gene is listed for this step.
4) Acetyl-[acyl-carrier protein] + Malonyl-[acyl-carrier protein] => Acetoacetyl-[acp]. Reaction R04355 (LU699_06395, fabF), as in step 1 of module M00083.
* Alternative to steps 3-4: Acetyl-CoA + Malonyl-[acyl-carrier protein] => Acetoacetyl-[acp]. Acetyl-CoA + Malonyl-[acyl-carrier protein] <=> Acetoacetyl-[acp] + CoA + CO2 (R10707, EC 2.3.1.180). Catalysed by 3-oxoacyl-[acyl-carrier-protein] synthase III: LU699_07305, LU699_15690.

Further reactions
* Hexadecanoic acid => Palmitoyl-CoA. ATP + Hexadecanoic acid + CoA <=> AMP + Palmitoyl-CoA + Diphosphate (R01280, EC 6.2.1.3). Catalysed by long-chain-fatty-acid---CoA ligase: LU699_17230.
* Hexadecanoyl-[acp] => 3-Oxostearoyl-[acp]. Hexadecanoyl-[acp] + Malonyl-[acyl-carrier protein] <=> 3-Oxostearoyl-[acp] + Acyl-carrier protein + CO2 (R07762, EC 2.3.1.179, 2.3.1.41). Catalysed by 3-oxoacyl-[acyl-carrier-protein] synthase I: LU699_06395; 3-oxoacyl-[acyl-carrier-protein] synthase II: fabF.
* 3-Oxostearoyl-[acp] => (3R)-3-Hydroxyoctadecanoyl-[acyl-carrier protein]. 3-Oxostearoyl-[acp] + NADPH + H+ <=> (3R)-3-Hydroxyoctadecanoyl-[acyl-carrier protein] + NADP+ (R07763, EC 1.1.1.100). Catalysed by 3-oxoacyl-[acyl-carrier protein] reductase: fabG, LU699_16010, LU699_17160.
* (3R)-3-Hydroxyoctadecanoyl-[acyl-carrier protein] => (2E)-Octadecenoyl-[acp]. (3R)-3-Hydroxyoctadecanoyl-[acyl-carrier protein] <=> (2E)-Octadecenoyl-[acp] + H2O (R07764, EC 2.3.1.-, 4.2.1.-). Catalysed by 3-hydroxyacyl-[acyl-carrier-protein] dehydratase: fabZ.
* (2E)-Octadecenoyl-[acp] => Octadecanoyl-[acyl-carrier protein]. (2E)-Octadecenoyl-[acp] + NADH + H+ <=> Octadecanoyl-[acyl-carrier protein] + NAD+ (R07765, EC 1.3.1.9). Catalysed by enoyl-[acyl-carrier protein] reductase I: fabI.
* Links Stearoyl-CoA and Oleoyl-CoA. Stearoyl-CoA + 2 Ferrocytochrome b5 + Oxygen + 2 H+ <=> Oleoyl-CoA + 2 Ferricytochrome b5 + 2 H2O (R02222, EC 1.14.19.1). Catalysed by stearoyl-CoA desaturase (Delta-9 desaturase): LU699_06115, LU699_10725.
* Links Stearoyl-CoA and Oleoyl-CoA. Stearoyl-CoA + NADPH + H+ + Oxygen <=> Oleoyl-CoA + NADP+ + 2 H2O (R12048, EC 1.14.19.-). Catalysed by NADPH-dependent stearoyl-CoA 9-desaturase: LU699_01170; stearoyl-CoA 9-desaturase NADPH oxidoreductase: LU699_01175.

Modules complete in this genome
* beta-Oxidation, acyl-CoA synthesis (M00086)
* Fatty acid biosynthesis, initiation (M00082)
* Fatty acid biosynthesis, elongation (M00083)
* beta-Oxidation (M00087)
